One subsystem of AGORA2 Escherichia coli DEC2C, a genome-scale metabolic model of Escherichia coli DEC2C, version 2.01: 26 reactions and 47 genes.

- Citrate <-> cis-Aconitate + H2O in the cytosol. aconitase (half-reaction A, Citrate hydro-lyase) (EC 4.2.1.3), encoded by BF07_RS23755 or (BF07_RS17650 and BF07_RS17650). MetaNetX MNXR443.
- cis-Aconitate + H2O <-> Isocitrate in the cytosol. aconitase (half-reaction B, Isocitrate hydro-lyase) (EC 4.2.1.3), encoded by BF07_RS23755 or (BF07_RS17650 and BF07_RS17650). MetaNetX MNXR30609.
- Isocitrate + NAD+ -> 2-Oxoglutarate + CO2 + NADH in the cytosol. isocitrate dehydrogenase NAD irreversible, no gene assigned.
- 2-Oxoglutarate + H+ + Thiamine diphosphate -> 3-Carboxy-1-hydroxypropyl-ThPP + CO2 in the cytosol. 2-oxoglutarate dehydrogenase (EC 1.2.4.2), encoded by 868140.3.113_13.peg or 868140.3.4747_11.peg or 868140.3.4748_11.peg or 868140.3.4749_12.peg or 868140.3.4750_13.peg or 868140.3.670_11.peg or 868140.3.671_12.peg. MetaNetX MNXR70375.
- 3-Carboxy-1-hydroxypropyl-ThPP + lipoamide <-> S-Succinyldihydrolipoamide + Thiamine diphosphate in the cytosol. 3-Carboxy-1-hydroxypropyl-ThPP:lipoamide (EC 1.2.4.2), encoded by 868140.3.113_13.peg or 868140.3.4747_11.peg or 868140.3.4748_11.peg or 868140.3.4749_12.peg or 868140.3.4750_13.peg or 868140.3.670_11.peg or 868140.3.671_12.peg. MetaNetX MNXR79613.
- Isocitrate + NADP+ -> 2-Oxoglutarate + CO2 + NADPH in the cytosol. Isocitrate Dehydrogenase (NADP) (EC 1.1.1.42), encoded by 868140.3.1235_7.peg.
- Isocitrate -> glyoxylate + Succinate in the cytosol. Isocitrate lyase (EC 4.1.3.1), encoded by 868140.3.4663_41.peg. MetaNetX MNXR31733.
- FAD + Succinate -> FADH2 + Fumarate in the cytosol. succinate dehydrogenase, no gene assigned.
- Fumarate + Menaquinol 8 -> Menaquinone 8 + Succinate in the cytosol. fumarate reductase (EC 1.3.99.1), encoded by 868140.3.4917_26.peg or 868140.3.4918_24.peg. MetaNetX MNXR26704.
- L-malate + Menaquinone 8 -> Menaquinol 8 + Oxaloacetate in the cytosol. Malate dehydrogenase (menaquinone 8 as acceptor) (EC 1.1.5.4), encoded by 868140.3.2618_40.peg. MetaNetX MNXR26688.
- L-malate + NAD+ <-> H+ + NADH + Oxaloacetate in the cytosol. Malate Dehydrogenase (EC 1.1.1.299, 1.1.1.37), encoded by 868140.3.3557_38.peg or 868140.3.3769_38.peg or 868140.3.4754_38.peg or 868140.3.827_38.peg. Rhea 21435; KEGG R00342; MetaNetX MNXR101439.
- ITP(3-) + Oxaloacetate -> CO2 + IDP(3-) + Phosphoenolpyruvate in the cytosol. ITP oxaloacetate carboxy lyase adding ITP phosphoenolpyruvate forming, irreversible, encoded by WP_000050149.1 or BF07_RS05345.
- Citrate + CoA + H+ <-> Acetyl-CoA + H2O + Oxaloacetate in the cytosol. Oxaloacetate synthase, reversible (EC 2.3.3.1, 2.3.3.3, 4.1.3.7), encoded by 868140.3.663.peg. MetaNetX MNXR1298.
- ATP + Oxaloacetate -> ADP + CO2 + Phosphoenolpyruvate in the cytosol. phosphoenolpyruvate carboxykinase (EC 4.1.1.49), encoded by BF07_RS06505.
- Menaquinone 8 + Succinate -> Fumarate + Menaquinol 8 in the cytosol. succinate dehydrogenase (irreversible) (menaquinone8), encoded by 868140.3.665_29.peg or 868140.3.666_33.peg.
- 2-Demethylmenaquinol 8 + Fumarate -> 2-Demethylmenaquinone 8 + Succinate in the cytosol. fumarate reductase (EC 1.3.99.1), encoded by 868140.3.4917_26.peg or 868140.3.4918_24.peg. MetaNetX MNXR69006.
- Ubiquinone-8 + Succinate -> Fumarate + Ubiquinol-8 in the cytosol. succinate dehydrogenase (irreversible) (EC 1.3.5.2), encoded by 868140.3.665_29.peg or 868140.3.666_33.peg. MetaNetX MNXR69008.
- Fumarate + Ubiquinol-8 -> Ubiquinone-8 + Succinate in the cytosol. fumarate reductase (EC 1.3.99.1), no gene assigned.
- ATP + CoA + Succinate <-> ADP + phosphate + Succinyl-CoA in the cytosol. succinyl-CoA synthetase (ADP-forming) (EC 6.2.1.5), encoded by 868140.3.4751_21.peg or 868140.3.4752_20.peg or 868140.3.672_21.peg or 868140.3.673_20.peg. MetaNetX MNXR4958.
- dihydrolipoamide + Succinyl-CoA -> S-Succinyldihydrolipoamide + CoA in the cytosol. succinyl-CoA:enzyme N6-(dihydrolipoyl)lysine S-succinyltransferase, irreversible, encoded by 868140.3.113_13.peg or 868140.3.4747_11.peg or 868140.3.4748_11.peg or 868140.3.4749_12.peg or 868140.3.4750_13.peg or 868140.3.670_11.peg or 868140.3.671_12.peg.
- Fumarate + H2O <-> L-malate in the cytosol. Fumarase (EC 4.2.1.2), encoded by 868140.3.1766_36.peg or 868140.3.1767_34.peg or 868140.3.4835_34.peg or 868140.3.4903_36.peg. Rhea 12463; KEGG R01082; MetaNetX MNXR99705.
- FAD + L-malate -> FADH2 + Oxaloacetate in the cytosol. (S)-Malate:FAD oxidoreductase, irreversible, encoded by BF07_RS12470 or WP_000758091.1.
- L-malate + Ubiquinone-8 -> Oxaloacetate + Ubiquinol-8 in the cytosol. Malate dehydrogenase (ubiquinone 8 as acceptor) (EC 1.1.5.4), encoded by 868140.3.2618_40.peg. MetaNetX MNXR69427.
- L-malate + NAD+ -> CO2 + NADH + Pyruvate in the cytosol. malic enzyme (NAD) (EC 1.1.1.38), encoded by BF07_RS16895 or WP_050552649.1. MetaNetX MNXR3470.
- Citrate -> Acetate + Oxaloacetate in the cytosol. Citrate Lyase (EC 4.1.3.6), encoded by BF07_RS21600 or BF07_RS21605 or BF07_RS21595. Rhea 10763; KEGG R00362; MetaNetX MNXR96731.
- FADH2 + Ubiquinone-8 <-> FAD + Ubiquinol-8 in the cytosol. succinate dehyrdogenase (EC 1.3.99.1), encoded by ((WP_000775544.1 or BF07_RS01855 or BF07_RS01605 or BF07_RS21155) and (BF07_RS21150 or BF07_RS01860)) or BF07_RS0124530 or BF07_RS21160. MetaNetX MNXR84240.

Subsystem: Citric acid cycle